model_updatedBiggDatabase (BioSystemsUM/bit-analysis), a genome-scale metabolic model of an organism or community that the file does not name: subsystems with one or two reactions
The model file names no subsystems; reactions are grouped by the subsystem or pathway that their identifiers have in BiGG, VMH, KEGG or MetaCyc, so a group may be only a fragment of its pathway.

- hgbyr c Hydrogenobyrinate + fdxrd c Reduced ferredoxin + 2 atp c ATP C10H12N5O13P3 + h2o c H2O H2O + 2 gln L c L-Glutamine => 2 adp c ADP C10H12N5O10P2 + h c H+ + 2 glu L c L-Glutamate + hgbam c Hydrogenobyrinate a,c diamide + ppi c Diphosphate + fdxo 2 2 c Oxidized ferredoxin in the cytosol. 2.0atp c+2.0gln L c+h2o c+fdxrd c+hgbyr c→2.0adp c+2.0glu L c+h c+ppi c+hgbam c+fdxo 2 2 c, encoded by NP_217364.
Subsystem: Porphyrin and chlorophyll metabolism